filtered-Reactions.tbl (DriesClose/Validation-PaRMMoSaHN): TCA cycle II (plants and fungi)
Organism: an organism or community that the file does not name
16 reactions and 8 genes.

reaction | equation | compartment | EC | gene rule | PMID
acetyl-CoA:oxaloacetate C-acetyltransferase (thioester-hydrolysing) | H2O + Acetyl-CoA + Oxaloacetate => H+ + CoA + Citrate | cytosol | 2.3.3.3, 2.3.3.16, 2.3.3.1, 4.1.3.7 | EABAIN_06445 | -
citrate hydroxymutase | Citrate <=> Isocitrate | cytosol | 4.2.1.3, 4.2.1.4 | EABAIN_03350 | -
Isocitrate:NAD+ oxidoreductase (decarboxylating) | NAD + Isocitrate => CO2 + NADH + 2-Oxoglutarate | cytosol | 1.1.1.87, 1.1.1.286 | EABAIN_03355 or EABAIN_06450 | -
isocitrate hydro-lyase (cis-aconitate-forming) | Isocitrate <=> H2O + cis-Aconitate | cytosol | 4.2.1.3, 4.2.1.4 | EABAIN_03350 | -
citrate hydro-lyase (cis-aconitate-forming) | Citrate <=> H2O + cis-Aconitate | cytosol | 4.2.1.3, 4.2.1.4 | EABAIN_03350 | -
isocitrate hydro-lyase (cis-aconitate-forming) | D-threo-Isocitric acid <=> H2O + cis-Aconitate | cytosol | 4.2.1.3, 4.2.1.4 | EABAIN_03350 | -
isocitrate hydro-lyase (cis-aconitate-forming) | D-erythro-Isocitric acid <=> H2O + cis-Aconitate | cytosol | 4.2.1.3, 4.2.1.4 | EABAIN_03350 | -
citrate hydroxymutase | Citrate <=> D-threo-Isocitric acid | cytosol | 4.2.1.3, 4.2.1.4 | EABAIN_03350 | -
citrate hydroxymutase | Citrate <=> D-erythro-Isocitric acid | cytosol | 4.2.1.3, 4.2.1.4 | EABAIN_03350 | -
(S)-malate hydro-lyase (fumarate-forming) | L-Malate <=> H2O + Fumarate | cytosol | 4.2.1.2 | - | -
fumarate reductase | Fumarate + Menaquinol 8 => Succinate + Menaquinone 8 | cytosol | 1.3.5.1 | (EABAIN_02060 or EABAIN_06650 or EABAIN_06655) and EABAIN_06000 | -
fumarate reductase complex (i.e. FRD, involved in anaerobic respiration, repressed in aerobic respiration) | Succinate + Ubiquinone-8 => Fumarate + Ubiquinol-8 | cytosol | 1.3.5.1 | - | -
fumarate reductase | Fumarate + 2-Demethylmenaquinol 8 => Succinate + 2-Demethylmenaquinone 8 | cytosol | 1.3.5.1 | (EABAIN_02060 or EABAIN_06650 or EABAIN_06655) and EABAIN_06000 | -
Succinic dehydrogenase | Succinate + Ubiquinone-6 => Fumarate + Ubiquinol-6 | cytosol | 1.3.5.1 | - | -
succinate dehydrogenase (menaquinol 7:0 proton) | Fumarate [cytosol] + mql7 [extracellular space] <=> Succinate [cytosol] + Menaquinone 7 [extracellular space] | several | 1.3.5.1 | (EABAIN_02060 or EABAIN_06650 or EABAIN_06655) and EABAIN_06000 | -
succinate dehydrogenase (methylmenaquinol 7: 0proton) | Fumarate [cytosol] + methymenaquinol 7 [extracellular space] => Succinate [cytosol] + methylmenaquinone 7 [extracellular space] | several | 1.3.5.1 | (EABAIN_02060 or EABAIN_06650 or EABAIN_06655) and EABAIN_06000 | -